One subsystem of GCF_000008765.1-checkpoint (canc1993/cheshire-gapfilling), a genome-scale metabolic model of an organism or community that the file does not name: 4 reactions and 3 genes.
The model file names no subsystems; reactions are grouped by the subsystem or pathway that their identifiers have in BiGG, VMH, KEGG or MetaCyc, so a group may be only a fragment of its pathway.

- ATP + H2O + Cellobiose -> ADP + D-Glucose 6-phosphate + D-Glucose + H+ in the cytosol. Beta-glucoside kinase, encoded by NP_347720.1.
- H2O + Alpha,alpha'-Trehalose 6-phosphate -> D-Fructose + D-Glucose 6-phosphate in the cytosol. Beta-fructofuranosidase, encoded by NP_347172.1.
- H2O + Maltose 6'-phosphate -> D-Glucose 6-phosphate + D-Glucose in the cytosol. Maltose 6  phosphate glucosidase (EC 3.2.1.122), encoded by NP_347172.1.
- Maltose + Phosphate -> D-Glucose + Beta D Glucose 1 phosphate in the cytosol. Maltose phosphorylase (EC 2.4.1.8), encoded by NP_349292.1.

Subsystem: Starch and sucrose metabolism